Pathway: Biosynthesis of secondary metabolites - Gemmatimonas phototrophica (part 2 of 2)
KEGG pathway gph01110
Organism: Gemmatimonas phototrophica (Prokaryotes > Bacteria > Gemmatimonadota > Gemmatimonas)
The steps and any description are KEGG's general ones. This genome's genes are matched to them by orthology.
Only part of this genome's gene assignments is listed here.

Further reactions
  Magnesium protoporphyrin monomethyl ester <=> 13(1)-Hydroxy-magnesium-protoporphyrin IX 13-monomethyl ester. Magnesium protoporphyrin monomethyl ester + NADPH + H+ + Oxygen <=> 13(1)-Hydroxy-magnesium-protoporphyrin IX 13-monomethyl ester + NADP+ + H2O (R06265, EC 1.14.13.81). Catalysed by magnesium-protoporphyrin IX monomethyl ester (oxidative) cyclase: GEMMAAP_06425.
  13(1)-Hydroxy-magnesium-protoporphyrin IX 13-monomethyl ester <=> 13(1)-Oxo-magnesium-protoporphyrin IX 13-monomethyl ester. 13(1)-Hydroxy-magnesium-protoporphyrin IX 13-monomethyl ester + NADPH + H+ + Oxygen <=> 13(1)-Oxo-magnesium-protoporphyrin IX 13-monomethyl ester + NADP+ + 2 H2O (R06266, EC 1.14.13.81). Catalysed by magnesium-protoporphyrin IX monomethyl ester (oxidative) cyclase: GEMMAAP_06425.
  13(1)-Oxo-magnesium-protoporphyrin IX 13-monomethyl ester <=> Divinylprotochlorophyllide. 13(1)-Oxo-magnesium-protoporphyrin IX 13-monomethyl ester + NADPH + H+ + Oxygen <=> Divinylprotochlorophyllide + NADP+ + 2 H2O (R06267, EC 1.14.13.81). Catalysed by magnesium-protoporphyrin IX monomethyl ester (oxidative) cyclase: GEMMAAP_06425.
  13(1)-Oxo-magnesium-protoporphyrin IX 13-monomethyl ester <=> Divinylprotochlorophyllide. 13(1)-Oxo-magnesium-protoporphyrin IX 13-monomethyl ester + S-Adenosyl-L-methionine <=> Divinylprotochlorophyllide + 5'-Deoxyadenosine + L-Methionine (R06270, EC 1.21.98.3). Catalysed by anaerobic magnesium-protoporphyrin IX monomethyl ester cyclase: GEMMAAP_19090.
  13(1)-Hydroxy-magnesium-protoporphyrin IX 13-monomethyl ester <=> 13(1)-Oxo-magnesium-protoporphyrin IX 13-monomethyl ester. 13(1)-Hydroxy-magnesium-protoporphyrin IX 13-monomethyl ester + S-Adenosyl-L-methionine <=> 13(1)-Oxo-magnesium-protoporphyrin IX 13-monomethyl ester + 5'-Deoxyadenosine + L-Methionine (R06269, EC 1.21.98.3). Catalysed by anaerobic magnesium-protoporphyrin IX monomethyl ester cyclase: GEMMAAP_19090.
  Magnesium protoporphyrin monomethyl ester <=> 13(1)-Hydroxy-magnesium-protoporphyrin IX 13-monomethyl ester. Magnesium protoporphyrin monomethyl ester + S-Adenosyl-L-methionine + H2O <=> 13(1)-Hydroxy-magnesium-protoporphyrin IX 13-monomethyl ester + 5'-Deoxyadenosine + L-Methionine (R06268, EC 1.21.98.3). Catalysed by anaerobic magnesium-protoporphyrin IX monomethyl ester cyclase: GEMMAAP_19090.
  Heme <=> Heme O. Heme + H2O + trans,trans-Farnesyl diphosphate <=> Heme O + Diphosphate (R07411, EC 2.5.1.141). Catalysed by heme o synthase: GEMMAAP_13265.
  Heme O <=> Heme A. Heme O + H2O + 2 Acceptor <=> Heme A + 2 Reduced acceptor (R07412, EC 1.17.99.9). Catalysed by heme a synthase: GEMMAAP_19505.
  3-Phospho-D-glycerate <=> 3-Phospho-D-glyceroyl phosphate. ATP + 3-Phospho-D-glycerate <=> ADP + 3-Phospho-D-glyceroyl phosphate (R01512, EC 2.7.2.3). Catalysed by phosphoglycerate kinase: pgk (GEMMAAP_09085).
  3-Phospho-D-glycerate <=> 3-Phosphonooxypyruvate. 3-Phospho-D-glycerate + NAD+ <=> 3-Phosphonooxypyruvate + NADH + H+ (R01513, EC 1.1.1.95). Catalysed by D-3-phosphoglycerate dehydrogenase / 2-oxoglutarate reductase: GEMMAAP_01385.
  L-Serine <=> Pyruvate. L-Serine <=> Pyruvate + Ammonia (R00220, EC 4.3.1.19). Catalysed by threonine dehydratase: GEMMAAP_13945.
  L-Serine <=> L-Cysteine. L-Serine + Hydrogen sulfide <=> L-Cysteine + H2O (R00891, EC 4.2.1.22). Catalysed by cystathionine beta-synthase: GEMMAAP_19665.
  L-Serine <=> L-Cystathionine. L-Serine + L-Homocysteine <=> L-Cystathionine + H2O (R01290, EC 4.2.1.22). Catalysed by cystathionine beta-synthase: GEMMAAP_19665.
  L-Cystathionine <=> L-Cysteine. L-Cystathionine + H2O <=> L-Cysteine + Ammonia + 2-Oxobutanoate (R01001, EC 4.4.1.1). Catalysed by cystathionine gamma-lyase: GEMMAAP_01630, GEMMAAP_12265.
  2-Oxo-5-methylthiopentanoic acid <=> Homomethionine. 2-Oxo-5-methylthiopentanoic acid + L-Amino acid <=> Homomethionine + 2-Oxo acid (R08622, EC 2.6.1.-). Catalysed by branched-chain amino acid aminotransferase: GEMMAAP_18180.
  D-Glycerate <=> 2-Phospho-D-glycerate. D-Glycerate + ATP <=> 2-Phospho-D-glycerate + ADP (R08572, EC 2.7.1.165). Catalysed by glycerate 2-kinase: GEMMAAP_13505.
  2-Phospho-D-glycerate <=> Phosphoenolpyruvate. 2-Phospho-D-glycerate <=> Phosphoenolpyruvate + H2O (R00658, EC 4.2.1.11). Catalysed by enolase 1/2/3: eno (GEMMAAP_07350).
  2-Phospho-D-glycerate <=> 3-Phospho-D-glycerate (R01518, EC 5.4.2.11). Catalysed by 2,3-bisphosphoglycerate-dependent phosphoglycerate mutase: GEMMAAP_19200.
  Ammonia <=> L-Glutamine. L-Glutamine + H2O <=> L-Glutamate + Ammonia (R00256, EC 3.5.1.2, 6.3.5.5). Catalysed by carbamoyl-phosphate synthase large subunit: carB; phosphoribosylformylglycinamidine synthase subunit PurQ / glutaminase: GEMMAAP_09380.
  ATP + Glycerol <=> ADP + sn-Glycerol 3-phosphate (R00847, EC 2.7.1.30). Catalysed by glycerol kinase: GEMMAAP_04820.
  Links D-Glyceraldehyde and D-Glycerate. D-Glyceraldehyde + NAD+ + H2O <=> D-Glycerate + NADH + H+ (R01752, EC 1.2.1.3). Catalysed by aldehyde dehydrogenase (NAD+): GEMMAAP_10675.
  1,2-Diacyl-sn-glycerol <=> Phosphatidate. ATP + 1,2-Diacyl-sn-glycerol <=> ADP + Phosphatidate (R02240, EC 2.7.1.107). Catalysed by diacylglycerol kinase (ATP): GEMMAAP_13490.
  L-Ornithine <=> L-Glutamate 5-semialdehyde. L-Ornithine + 2-Oxoglutarate <=> L-Glutamate 5-semialdehyde + L-Glutamate (R00667, EC 2.6.1.13). Catalysed by ornithine--oxo-acid transaminase: rocD (GEMMAAP_16425).
  sn-Glycerol 3-phosphate <=> Glycerone phosphate. sn-Glycerol 3-phosphate + NAD+ <=> Glycerone phosphate + NADH + H+ (R00842, EC 1.1.1.94). Catalysed by glycerol-3-phosphate dehydrogenase (NAD(P)+): gpsA (GEMMAAP_08725).
  sn-Glycerol 3-phosphate <=> Glycerone phosphate. sn-Glycerol 3-phosphate + NADP+ <=> Glycerone phosphate + NADPH + H+ (R00844, EC 1.1.1.94). Catalysed by glycerol-3-phosphate dehydrogenase (NAD(P)+): gpsA.
  D-Fructose 6-phosphate <=> D-Fructose 1,6-bisphosphate. ATP + D-Fructose 6-phosphate <=> ADP + D-Fructose 1,6-bisphosphate (R00756, EC 2.7.1.11). Catalysed by ATP-dependent phosphofructokinase / diphosphate-dependent phosphofructokinase: GEMMAAP_14520.
  D-Fructose 1,6-bisphosphate <=> Glycerone phosphate + D-Glyceraldehyde 3-phosphate (R01068, EC 4.1.2.13). Catalysed by fructose-bisphosphate aldolase, class II: GEMMAAP_06215.
  D-Glyceraldehyde 3-phosphate <=> Glycerone phosphate (R01015, EC 5.3.1.1). Catalysed by triosephosphate isomerase (TIM): GEMMAAP_09080.
  D-Glyceraldehyde 3-phosphate <=> 3-Phospho-D-glyceroyl phosphate. D-Glyceraldehyde 3-phosphate + Orthophosphate + NAD+ <=> 3-Phospho-D-glyceroyl phosphate + NADH + H+ (R01061, EC 1.2.1.12). Catalysed by glyceraldehyde 3-phosphate dehydrogenase (phosphorylating): GEMMAAP_09090.
  D-Ribose 5-phosphate <=> D-Ribulose 5-phosphate (R01056, EC 5.3.1.6). Catalysed by ribose 5-phosphate isomerase B: GEMMAAP_07315.
  D-Fructose 6-phosphate <=> D-Fructose 1,6-bisphosphate. D-Fructose 1,6-bisphosphate + H2O <=> D-Fructose 6-phosphate + Orthophosphate (R00762, EC 3.1.3.11). Catalysed by fructose-1,6-bisphosphatase I / sedoheptulose-1,7-bisphosphatase: GEMMAAP_16400; fructose-1,6-bisphosphatase I: GEMMAAP_07875.
  D-Fructose 6-phosphate <=> D-Fructose 1,6-bisphosphate. Diphosphate + D-Fructose 6-phosphate <=> Orthophosphate + D-Fructose 1,6-bisphosphate (R00764, EC 2.7.1.90). Catalysed by ATP-dependent phosphofructokinase / diphosphate-dependent phosphofructokinase: GEMMAAP_14520.
  L-2-Aminoadipate <=> 2-Oxoadipate. L-2-Aminoadipate + 2-Oxoglutarate <=> 2-Oxoadipate + L-Glutamate (R01939, EC 2.6.1.39). Catalysed by 2-aminoadipate transaminase: GEMMAAP_00590.
  2-Oxoadipate <=> Glutaryl-CoA. 2-Oxoadipate + CoA + NAD+ <=> Glutaryl-CoA + CO2 + NADH + H+ (R01933, EC 1.2.1.-). Catalysed by dihydrolipoyl dehydrogenase: GEMMAAP_03110, GEMMAAP_04545; 2-oxoglutarate dehydrogenase E2 component (dihydrolipoamide succinyltransferase): GEMMAAP_03115.
  Glutaryl-CoA <=> Crotonoyl-CoA. Glutaryl-CoA + Electron-transferring flavoprotein <=> Crotonoyl-CoA + Reduced electron-transferring flavoprotein + CO2 (R02488, EC 1.3.8.6). Catalysed by glutaryl-CoA dehydrogenase: GEMMAAP_12480.
  L-Arginine <=> Urea + L-Ornithine. L-Arginine + H2O <=> L-Ornithine + Urea (R00551, EC 3.5.3.1). Catalysed by arginase: GEMMAAP_16420.
  L-Arginine <=> Agmatine. L-Arginine <=> Agmatine + CO2 (R00566, EC 4.1.1.19). Catalysed by arginine decarboxylase: GEMMAAP_10635.
  Propanoyl-CoA <=> (S)-Methylmalonyl-CoA. ATP + Propanoyl-CoA + HCO3- <=> ADP + Orthophosphate + (S)-Methylmalonyl-CoA (R01859, EC 6.4.1.3). Catalysed by propionyl-CoA carboxylase beta subunit: GEMMAAP_09590.
  Isocitrate <=> 2-Oxoglutarate. Isocitrate + NAD+ <=> 2-Oxoglutarate + CO2 + NADH + H+ (R00709, EC 1.1.1.41). Catalysed by isocitrate dehydrogenase (NAD+): GEMMAAP_12530.
  Isocitrate <=> Oxalosuccinate. Isocitrate + NADP+ <=> Oxalosuccinate + NADPH + H+ (R01899, EC 1.1.1.42). Catalysed by isocitrate dehydrogenase: GEMMAAP_11710.
  Oxalosuccinate <=> 2-Oxoglutarate. Oxalosuccinate <=> 2-Oxoglutarate + CO2 (R00268, EC 1.1.1.42). Catalysed by isocitrate dehydrogenase: GEMMAAP_11710.
  (S)-Malate <=> Fumarate. (S)-Malate <=> Fumarate + H2O (R01082, EC 4.2.1.2). Catalysed by fumarate hydratase, class I: GEMMAAP_16775; fumarate hydratase, class II: aspA (GEMMAAP_10310).
  D-Glucose 1-phosphate <=> alpha-D-Glucose 6-phosphate (R00959, EC 5.4.2.2). Catalysed by phosphoglucomutase: GEMMAAP_15240; phosphomannomutase / phosphoglucomutase: GEMMAAP_08935.
  alpha-D-Glucose 6-phosphate <=> beta-D-Glucose 6-phosphate (R02739, EC 5.3.1.9). Catalysed by glucose-6-phosphate isomerase: pgi (GEMMAAP_00480).
  D-Glucono-1,5-lactone 6-phosphate <=> 6-Phospho-D-gluconate. D-Glucono-1,5-lactone 6-phosphate + H2O <=> 6-Phospho-D-gluconate (R02035, EC 3.1.1.31). Catalysed by 6-phosphogluconolactonase: GEMMAAP_05585.
  alpha-D-Glucose 6-phosphate <=> beta-D-Fructose 6-phosphate (R02740, EC 5.3.1.9). Catalysed by glucose-6-phosphate isomerase: pgi.
  alpha-D-Glucose 6-phosphate <=> D-Fructose 6-phosphate (R13199, EC 5.3.1.9). Catalysed by glucose-6-phosphate isomerase: pgi.
  D-Glucose 1-phosphate <=> D-Glucose 6-phosphate (R08639, EC 5.4.2.2). Catalysed by phosphoglucomutase: GEMMAAP_15240; phosphomannomutase / phosphoglucomutase: GEMMAAP_08935.
  D-Glucose 6-phosphate <=> D-Glucose. ATP + D-Glucose <=> ADP + D-Glucose 6-phosphate (R00299, EC 2.7.1.2). Catalysed by glucokinase: GEMMAAP_11250.
  D-Glucose 6-phosphate <=> D-Fructose 6-phosphate (R00771, EC 5.3.1.9). Catalysed by glucose-6-phosphate isomerase: pgi.
  D-Glucose 6-phosphate <=> 1D-myo-Inositol 3-phosphate (R07324, EC 5.5.1.4). Catalysed by myo-inositol-1-phosphate synthase: GEMMAAP_10375.
  1D-myo-Inositol 3-phosphate <=> myo-Inositol. 1D-myo-Inositol 3-phosphate + H2O <=> myo-Inositol + Orthophosphate (R01187, EC 3.1.3.25). Catalysed by myo-inositol-1(or 4)-monophosphatase: GEMMAAP_05200.
  Starch <=> D-Glucose 1-phosphate. Starch + Orthophosphate <=> Amylose + D-Glucose 1-phosphate (R02111, EC 2.4.1.1). Catalysed by glycogen phosphorylase: GEMMAAP_07500; 4-alpha-glucanotransferase: GEMMAAP_02760; pullulanase: GEMMAAP_11180.
  alpha,alpha-Trehalose <=> D-Glucose. alpha,alpha-Trehalose + H2O <=> 2 D-Glucose (R00010, EC 3.2.1.28). Catalysed by alpha,alpha-trehalase: GEMMAAP_02820.
  L-Homoserine <=> O-Succinyl-L-homoserine. Succinyl-CoA + L-Homoserine <=> CoA + O-Succinyl-L-homoserine (R01777, EC 2.3.1.46). Catalysed by homoserine O-acetyltransferase/O-succinyltransferase: GEMMAAP_13610.
  Succinate <=> Succinyl-CoA. ATP + Succinate + CoA <=> ADP + Orthophosphate + Succinyl-CoA (R00405, EC 6.2.1.5). Catalysed by succinyl-CoA synthetase alpha subunit: GEMMAAP_08920; succinyl-CoA synthetase beta subunit: sucC (GEMMAAP_08925).
  Succinate <=> Fumarate. Quinone + Succinate <=> Hydroquinone + Fumarate (R02164, EC 1.3.5.1). Catalysed by succinate dehydrogenase flavoprotein subunit: sdhA (GEMMAAP_09035); succinate dehydrogenase iron-sulfur subunit: GEMMAAP_09030.
  L-Threonine <=> Glycine. L-Threonine <=> Glycine + Acetaldehyde (R00751, EC 4.1.2.48). Catalysed by threonine aldolase: GEMMAAP_06230.
  L-Threonine <=> 2-Oxobutanoate. L-Threonine <=> 2-Oxobutanoate + Ammonia (R00996, EC 4.3.1.19). Catalysed by threonine dehydratase: GEMMAAP_13945.
  AMP <=> ADP. ATP + AMP <=> 2 ADP (R00127, EC 2.7.4.3). Catalysed by adenylate kinase: GEMMAAP_05175.
  IMP <=> 1-(5'-Phosphoribosyl)-5-formamido-4-imidazolecarboxamide. IMP + H2O <=> 1-(5'-Phosphoribosyl)-5-formamido-4-imidazolecarboxamide (R01127, EC 3.5.4.10). Catalysed by phosphoribosylaminoimidazolecarboxamide formyltransferase / IMP cyclohydrolase: purH (GEMMAAP_07245).
  IMP <=> Xanthosine 5'-phosphate. IMP + NAD+ + H2O <=> Xanthosine 5'-phosphate + NADH + H+ (R01130, EC 1.1.1.205). Catalysed by IMP dehydrogenase: GEMMAAP_12375.
  Xanthosine 5'-phosphate <=> Xanthosine. Xanthosine 5'-phosphate + H2O <=> Xanthosine + Orthophosphate (R02719, EC 3.1.3.5). Catalysed by 5'/3'-nucleotidase: GEMMAAP_08735.
  Xanthosine <=> Xanthine. Xanthosine + Orthophosphate <=> Xanthine + alpha-D-Ribose 1-phosphate (R02297, EC 2.4.2.1). Catalysed by purine-nucleoside phosphorylase: GEMMAAP_07620.
  Sulfate <=> Adenylyl sulfate. ATP + Sulfate <=> Diphosphate + Adenylyl sulfate (R00529, EC 2.7.7.4). Catalysed by bifunctional enzyme CysN/CysC: GEMMAAP_17105; sulfate adenylyltransferase subunit 2: GEMMAAP_17110.
  L-Asparagine <=> L-Aspartate. ATP + L-Aspartate + L-Glutamine + H2O <=> AMP + Diphosphate + L-Asparagine + L-Glutamate (R00578, EC 6.3.5.4). Catalysed by asparagine synthase (glutamine-hydrolysing): GEMMAAP_02415, GEMMAAP_14010.
  N-Acetylornithine <=> L-Ornithine. N-Acetylornithine + H2O <=> Acetate + L-Ornithine (R00669, EC 3.5.1.16). Catalysed by acetylornithine deacetylase: GEMMAAP_03080, GEMMAAP_09640.
  L-Leucine <=> 4-Methyl-2-oxopentanoate. L-Leucine + H2O + NAD+ <=> 4-Methyl-2-oxopentanoate + Ammonia + NADH + H+ (R01088, EC 1.4.1.9). Catalysed by leucine dehydrogenase: GEMMAAP_07310.
  L-Leucine <=> 4-Methyl-2-oxopentanoate. L-Leucine + 2-Oxoglutarate <=> 4-Methyl-2-oxopentanoate + L-Glutamate (R01090, EC 2.6.1.42). Catalysed by branched-chain amino acid aminotransferase: GEMMAAP_18180.
  Butanoyl-CoA <=> Crotonoyl-CoA. Butanoyl-CoA + FAD <=> FADH2 + Crotonoyl-CoA (R01175, EC 1.3.8.7). Catalysed by acyl-CoA dehydrogenase: GEMMAAP_14450, GEMMAAP_16740.
  beta-D-Glucose <=> beta-D-Glucose 6-phosphate. ATP + beta-D-Glucose <=> ADP + beta-D-Glucose 6-phosphate (R01600, EC 2.7.1.2). Catalysed by glucokinase: GEMMAAP_11250.
  alpha-D-Glucose <=> alpha-D-Glucose 6-phosphate. ATP + alpha-D-Glucose <=> ADP + alpha-D-Glucose 6-phosphate (R01786, EC 2.7.1.2). Catalysed by glucokinase: GEMMAAP_11250.
  (S)-3-Hydroxybutanoyl-CoA <=> Acetoacetyl-CoA. (S)-3-Hydroxybutanoyl-CoA + NAD+ <=> Acetoacetyl-CoA + NADH + H+ (R01975, EC 1.1.1.35). Catalysed by 3-hydroxyacyl-CoA dehydrogenase / enoyl-CoA hydratase / 3-hydroxybutyryl-CoA epimerase: fadJ (GEMMAAP_14995).
  N-Acetylornithine <=> N-Acetyl-L-glutamate 5-semialdehyde. N-Acetylornithine + 2-Oxoglutarate <=> N-Acetyl-L-glutamate 5-semialdehyde + L-Glutamate (R02283, EC 2.6.1.11). Catalysed by acetylornithine/N-succinyldiaminopimelate aminotransferase: GEMMAAP_01200.
  Prunasin <=> Mandelonitrile. Prunasin + H2O <=> Mandelonitrile + D-Glucose (R02558, EC 3.2.1.21). Catalysed by beta-glucosidase: GEMMAAP_12450, GEMMAAP_12695, GEMMAAP_12700.
  Prunasin <=> Amygdalin. Prunasin + D-Glucose <=> Amygdalin + H2O (R02985, EC 3.2.1.21). Catalysed by beta-glucosidase: GEMMAAP_12450, GEMMAAP_12695, GEMMAAP_12700.
  (S)-3-Hydroxybutanoyl-CoA <=> Crotonoyl-CoA. (S)-3-Hydroxybutanoyl-CoA <=> Crotonoyl-CoA + H2O (R03026, EC 4.2.1.150, 4.2.1.17). Catalysed by short-chain-enoyl-CoA hydratase: GEMMAAP_04810; 3-hydroxyacyl-CoA dehydrogenase / enoyl-CoA hydratase / 3-hydroxybutyryl-CoA epimerase: fadJ.
  (S)-2-Methylbutanoyl-CoA <=> 2-Methylbut-2-enoyl-CoA. (S)-2-Methylbutanoyl-CoA + Acceptor <=> 2-Methylbut-2-enoyl-CoA + Reduced acceptor (R03172, EC 1.3.8.7). Catalysed by acyl-CoA dehydrogenase: GEMMAAP_14450, GEMMAAP_16740.
  5-Phosphoribosylamine <=> 5'-Phosphoribosylglycinamide. ATP + 5-Phosphoribosylamine + Glycine <=> ADP + Orthophosphate + 5'-Phosphoribosylglycinamide (R04144, EC 6.3.4.13). Catalysed by phosphoribosylamine---glycine ligase: GEMMAAP_12275.
  5'-Phosphoribosylglycinamide <=> 5'-Phosphoribosyl-N-formylglycinamide. 10-Formyltetrahydrofolate + 5'-Phosphoribosylglycinamide <=> Tetrahydrofolate + 5'-Phosphoribosyl-N-formylglycinamide (R04325, EC 2.1.2.2). Catalysed by phosphoribosylglycinamide formyltransferase 1: GEMMAAP_07250.
  5'-Phosphoribosyl-N-formylglycinamide <=> 2-(Formamido)-N1-(5'-phosphoribosyl)acetamidine. ATP + 5'-Phosphoribosyl-N-formylglycinamide + L-Glutamine + H2O <=> ADP + Orthophosphate + 2-(Formamido)-N1-(5'-phosphoribosyl)acetamidine + L-Glutamate (R04463, EC 6.3.5.3). Catalysed by phosphoribosylformylglycinamidine synthase subunit PurS: GEMMAAP_09375; phosphoribosylformylglycinamidine synthase subunit PurQ / glutaminase: GEMMAAP_09380.
  1-(5'-Phosphoribosyl)-5-amino-4-imidazolecarboxamide <=> 1-(5'-Phosphoribosyl)-5-formamido-4-imidazolecarboxamide. 10-Formyltetrahydrofolate + 1-(5'-Phosphoribosyl)-5-amino-4-imidazolecarboxamide <=> Tetrahydrofolate + 1-(5'-Phosphoribosyl)-5-formamido-4-imidazolecarboxamide (R04560, EC 2.1.2.3). Catalysed by phosphoribosylaminoimidazolecarboxamide formyltransferase / IMP cyclohydrolase: purH.
  (2S,3S)-3-Hydroxy-2-methylbutanoyl-CoA <=> 2-Methylacetoacetyl-CoA. (2S,3S)-3-Hydroxy-2-methylbutanoyl-CoA + NAD+ <=> 2-Methylacetoacetyl-CoA + NADH + H+ (R04203, EC 1.1.1.35). Catalysed by 3-hydroxyacyl-CoA dehydrogenase / enoyl-CoA hydratase / 3-hydroxybutyryl-CoA epimerase: fadJ.
  (2S,3S)-3-Hydroxy-2-methylbutanoyl-CoA <=> 2-Methylbut-2-enoyl-CoA. (2S,3S)-3-Hydroxy-2-methylbutanoyl-CoA <=> 2-Methylbut-2-enoyl-CoA + H2O (R04204, EC 4.2.1.17). Catalysed by 3-hydroxyacyl-CoA dehydrogenase / enoyl-CoA hydratase / 3-hydroxybutyryl-CoA epimerase: fadJ.
  Divinyl chlorophyllide a <=> Chlorophyllide. Divinyl chlorophyllide a + NADPH + H+ <=> Chlorophyllide + NADP+ (R06272, EC 1.3.1.75). Catalysed by divinyl chlorophyllide a 8-vinyl-reductase: GEMMAAP_00910.
  Chlorophyllide <=> Protochlorophyllide. Chlorophyllide + NADP+ <=> Protochlorophyllide + NADPH + H+ (R03845, EC 1.3.1.33). Catalysed by protochlorophyllide reductase: GEMMAAP_15250.
  Protochlorophyllide <=> Divinylprotochlorophyllide. Divinylprotochlorophyllide + 2 H+ <=> Protochlorophyllide (R06271). Catalysed by divinyl protochlorophyllide a 8-vinyl-reductase: GEMMAAP_19100.
  Protochlorophyllide <=> Divinylprotochlorophyllide. Divinylprotochlorophyllide + NADPH + H+ <=> Protochlorophyllide + NADP+ (R06896, EC 1.3.1.75). Catalysed by divinyl chlorophyllide a 8-vinyl-reductase: GEMMAAP_00910.
  Chlorophyllide <=> Protochlorophyllide. Chlorophyllide + Oxidized ferredoxin + 2 ADP + 2 Orthophosphate <=> Protochlorophyllide + Reduced ferredoxin + 2 ATP + 2 H2O (R06282, EC 1.3.7.7). Catalysed by light-independent protochlorophyllide reductase subunit L: chlL (GEMMAAP_06410); light-independent protochlorophyllide reductase subunit N: GEMMAAP_06395; light-independent protochlorophyllide reductase subunit B: GEMMAAP_06400.
  Chlorophyllide <=> Chlorophyll a. Chlorophyllide + Phytyl diphosphate <=> Chlorophyll a + Diphosphate (R06284, EC 2.5.1.62). Catalysed by chlorophyll/bacteriochlorophyll a synthase: GEMMAAP_06375.
  Chlorophyllide b <=> Chlorophyll b. Chlorophyllide b + Phytyl diphosphate <=> Chlorophyll b + Diphosphate (R09067, EC 2.5.1.62). Catalysed by chlorophyll/bacteriochlorophyll a synthase: GEMMAAP_06375.
  Chlorophyllide <=> 3-Vinylbacteriochlorophyllide a. Chlorophyllide + 2 Reduced ferredoxin + ATP + H2O + 2 H+ <=> 3-Vinylbacteriochlorophyllide a + 2 Oxidized ferredoxin + ADP + Orthophosphate (R09053, EC 1.3.7.15). Catalysed by 3,8-divinyl chlorophyllide a/chlorophyllide a reductase subunit X: GEMMAAP_06520; 3,8-divinyl chlorophyllide a/chlorophyllide a reductase subunit Y: GEMMAAP_06515; 3,8-divinyl chlorophyllide a/chlorophyllide a reductase subunit Z: GEMMAAP_06510.
  3-Vinylbacteriochlorophyllide a <=> 3-Hydroxyethylbacteriochlorophyllide a. 3-Vinylbacteriochlorophyllide a + H2O <=> 3-Hydroxyethylbacteriochlorophyllide a (R09054, EC 4.2.1.165). Catalysed by 3-vinyl bacteriochlorophyllide hydratase: GEMMAAP_06390.
  3-Hydroxyethylbacteriochlorophyllide a <=> Bacteriochlorophyllide a. 3-Hydroxyethylbacteriochlorophyllide a + NAD+ <=> Bacteriochlorophyllide a + NADH + H+ (R09055, EC 1.1.1.396). Catalysed by bacteriochlorophyllide a dehydrogenase: GEMMAAP_06525.
  Bacteriochlorophyllide a <=> Geranylgeranyl bacteriochlorophyllide a. Geranylgeranyl diphosphate + Bacteriochlorophyllide a <=> Geranylgeranyl bacteriochlorophyllide a + Diphosphate (R11514, EC 2.5.1.133). Catalysed by chlorophyll/bacteriochlorophyll a synthase: GEMMAAP_06375.
  Chlorophyllide <=> 3-Hydroxyethylchlorophyllide a. Chlorophyllide + H2O <=> 3-Hydroxyethylchlorophyllide a (R09059, EC 4.2.1.165). Catalysed by 3-vinyl bacteriochlorophyllide hydratase: GEMMAAP_06390.
  3-Hydroxyethylchlorophyllide a <=> 3-Hydroxyethylbacteriochlorophyllide a. 3-Hydroxyethylchlorophyllide a + 2 Reduced ferredoxin + ATP + H2O + 2 H+ <=> 3-Hydroxyethylbacteriochlorophyllide a + 2 Oxidized ferredoxin + ADP + Orthophosphate (R09060, EC 1.3.7.15). Catalysed by 3,8-divinyl chlorophyllide a/chlorophyllide a reductase subunit X: GEMMAAP_06520; 3,8-divinyl chlorophyllide a/chlorophyllide a reductase subunit Y: GEMMAAP_06515; 3,8-divinyl chlorophyllide a/chlorophyllide a reductase subunit Z: GEMMAAP_06510.
  Divinyl chlorophyllide a <=> Divinylprotochlorophyllide. Divinyl chlorophyllide a + NADP+ <=> Divinylprotochlorophyllide + NADPH + H+ (R06286, EC 1.3.1.33). Catalysed by protochlorophyllide reductase: GEMMAAP_15250.
  Bacteriochlorophyll a <=> Geranylgeranyl bacteriochlorophyllide a. Bacteriochlorophyll a + 3 NADP+ <=> Geranylgeranyl bacteriochlorophyllide a + 3 NADPH + 3 H+ (R11226, EC 1.3.1.111). Catalysed by geranylgeranyl diphosphate/geranylgeranyl-bacteriochlorophyllide a reductase: GEMMAAP_06365.
  UDP-glucose <=> Amylose. UDP-glucose + Amylose <=> UDP + Amylose (R00292, EC 2.4.1.11). Catalysed by glycogen synthase: GEMMAAP_08780.
  D-Fructose <=> D-Fructose 6-phosphate. ATP + D-Fructose <=> ADP + D-Fructose 6-phosphate (R00760, EC 2.7.1.4). Catalysed by fructokinase: GEMMAAP_06955.
  Sucrose <=> D-Fructose. Sucrose + H2O <=> D-Fructose + D-Glucose (R00801, EC 3.2.1.20). Catalysed by alpha-glucosidase: GEMMAAP_10825.
  (S)-3-Methyl-2-oxopentanoic acid + Enzyme N6-(lipoyl)lysine <=> [Dihydrolipoyllysine-residue (2-methylpropanoyl)transferase] S-(2-methylbutanoyl)dihydrolipoyllysine + CO2 (R04225, EC 1.2.4.4). Catalysed by 2-oxoisovalerate dehydrogenase E1 component: GEMMAAP_05940, GEMMAAP_14665.
  Enzyme N6-(dihydrolipoyl)lysine + NAD+ <=> Enzyme N6-(lipoyl)lysine + NADH + H+ (R07618, EC 1.8.1.4). Catalysed by dihydrolipoyl dehydrogenase: GEMMAAP_03110, GEMMAAP_04545.

Other genes on the map
  GEMMAAP_08900: hypothetical protein [K03621; EC 2.3.1.274]

Modules complete in this genome
  Cysteine biosynthesis, serine => cysteine (M00021)
  Tryptophan biosynthesis, chorismate => tryptophan (M00023)
  Histidine biosynthesis, PRPP => histidine (M00026)

Related pathways
  Glycolysis / Gluconeogenesis; Citrate cycle (TCA cycle); Pentose phosphate pathway; Ascorbate and aldarate metabolism; Steroid biosynthesis; Ubiquinone and other terpenoid-quinone biosynthesis; Arginine biosynthesis; Purine metabolism; Alanine, aspartate and glutamate metabolism; Glycine, serine and threonine metabolism; Monobactam biosynthesis; Cysteine and methionine metabolism; Valine, leucine and isoleucine degradation; Valine, leucine and isoleucine biosynthesis; Lysine biosynthesis; Penicillin and cephalosporin biosynthesis; Histidine metabolism; Tryptophan metabolism; Phenylalanine, tyrosine and tryptophan biosynthesis; Novobiocin biosynthesis; Phenazine biosynthesis; Cyanoamino acid metabolism; Starch and sucrose metabolism; Streptomycin biosynthesis; Polyketide sugar unit biosynthesis; Acarbose and validamycin biosynthesis; Glycerophospholipid metabolism; alpha-Linolenic acid metabolism; Glyoxylate and dicarboxylate metabolism; Butanoate metabolism; Riboflavin metabolism; Pantothenate and CoA biosynthesis; Porphyrin metabolism; Terpenoid backbone biosynthesis; Carotenoid biosynthesis; Sesquiterpenoid and triterpenoid biosynthesis; Biosynthesis of various plant secondary metabolites; Biosynthesis of vancomycin group antibiotics
